Amino Acid Metabolism in an organism or community that the file does not name
Subsystem of iCTH775 (maranasgroup/iCTH669), a genome-scale metabolic model of an organism or community that the file does not name. It holds 4 reactions and 6 genes.
The model file names no subsystems; reactions are grouped by the subsystem or pathway that their identifiers have in BiGG, VMH, KEGG or MetaCyc, so a group may be only a fragment of its pathway.

reaction | equation | compartment | EC | gene rule | PMID
LDAPAT: LL-diaminopimelate aminotransferase | LL 2 6 Diaminopimelate c + 2 Oxoglutarate c <=> L Glutamate c + H2O_c + H plus c + tetrahydrodipicolinate_c | cytosol | 2.6.1.83 | CLO1313_RS03360_CDS_1 [CLO1313_RS03360] | -
ORNTAC: Ornithine transacetylase | N Acetylornithine c + L Glutamate c <=> N Acetyl L glutamate c + Ornithine_c | cytosol | 2.3.1.35 | CLO1313_RS10900_CDS_1 [CLO1313_RS10900] | -
CITCIb: 3-methylmalate hydratase | Citraconate_c + H2O_c <=> D erythro 3 Methylmalate c | cytosol | 4.2.1.35 | CLO1313_RS14655_CDS_1 [CLO1313_RS14655] or CLO1313_RS14650_CDS_1 [CLO1313_RS14650] | -
CITMS: Citramalate synthase | Acetyl CoA c + H2O_c + Pyruvate_c => Citramalate_c + CoA_c + H plus c | cytosol | 2.3.1.182 | CLO1313_RS04395_CDS_1 [CLO1313_RS04395] or CLO1313_RS00545_CDS_1 [CLO1313_RS00545] | -